Reactions with no subsystem in Escherichia coli str. K-12 substr. MG1655 (part 26 of 91)
Subsystem of iML1515_RBA (SchubertP/DeleteriousGenes), a genome-scale metabolic model of Escherichia coli str. K-12 substr. MG1655. It holds 5462 reactions and 1613 genes.

- 2 macromolecule b1091 (P0A6R0) [cytosol] + 51.4483 fwd efficiency ACOATA_enzyme [cytosol] + 51.4483 rev efficiency ACOATA_enzyme [cytosol] => 0.634 compartment density for c [cytosol] + 0.634 compartment density for cell [cell]. ACOATA_enzyme concentration (µmol), encoded by fabH.
- 0.001 N-Formylmethionyl-tRNA + 0.619 GTP + 0.93 H2O + 0.054 L-Alanyl-tRNA(Ala) + 0.005 L-Cysteinyl-tRNA(Cys) + 0.011 L-Aspartyl-tRNA(Asp) + 0.021 L-Glutamyl-tRNA(Glu) + 0.008 L-Phenylalanyl-tRNA(Phe) + 0.024 Glycyl-tRNA(Gly) + 0.004 L-Histidyl-tRNA(His) + 0.009 L-Isoleucyl-tRNA(Ile) + 0.014 L-Lysine-tRNA (Lys) + 0.026 L-Leucyl-tRNA(Leu) + 0.011 L-Methionyl-tRNA (Met) + 0.009 L-Asparaginyl-tRNA(Asn) + 0.017 L-Prolyl-tRNA(Pro) + 0.016 L-Glutaminyl-tRNA(Gln) + 0.008 L-Arginyl-tRNA(Arg) + 0.014 L-Seryl-tRNA(Ser) + 0.016 L-Threonyl-tRNA(Thr) + 0.031 L-Valyl-tRNA(Val) + 0.004 L-Tryptophanyl-tRNA(Trp) + 0.007 L-Tyrosyl-tRNA(Tyr) + 0.309 ATP => 0.012 TRNA(Met) + 0.001 L-Methionine + 0.001 Formate + 0.619 GDP + 0.928 Phosphate + 1.238 H+ + 0.054 TRNA(Ala) + 0.005 TRNA(Cys) + 0.011 TRNA(Asp) + 0.021 TRNA (Glu) + 0.008 TRNA(Phe) + 0.024 TRNA(Gly) + 0.004 TRNA(His) + 0.009 TRNA(Ile) + 0.014 TRNA(Lys) + 0.026 TRNA(Leu) + 0.009 TRNA Asn C10H17O10PR2 + 0.017 TRNA(Pro) + 0.016 TRNA(Gln) + 0.008 TRNA(Arg) + 0.014 TRNA(Ser) + 0.016 TRNA(Thr) + 0.031 TRNA(Val) + 0.004 TRNA(Trp) + 0.007 TRNA(Tyr) + 0.309 capacity pm_translation + 0.309 ADP + 0.0309 capacity pm_folding + macromolecule b1092 (P0AAI9) in the cytosol. production reaction for b1092 (µmol), no gene assigned.
- macromolecule b1092 (P0AAI9) [cytosol] + 117.408 fwd efficiency MCOATA_enzyme [cytosol] + 105.667 rev efficiency MCOATA_enzyme [cytosol] => 0.309 compartment density for c [cytosol] + 0.309 compartment density for cell [cell]. MCOATA_enzyme concentration (µmol), encoded by fabD.
- 0.001 N-Formylmethionyl-tRNA + 0.489 GTP + 0.735 H2O + 0.035 L-Alanyl-tRNA(Ala) + 0.01 L-Aspartyl-tRNA(Asp) + 0.015 L-Glutamyl-tRNA(Glu) + 0.006 L-Phenylalanyl-tRNA(Phe) + 0.029 Glycyl-tRNA(Gly) + 0.002 L-Histidyl-tRNA(His) + 0.02 L-Isoleucyl-tRNA(Ile) + 0.01 L-Lysine-tRNA (Lys) + 0.018 L-Leucyl-tRNA(Leu) + 0.011 L-Methionyl-tRNA (Met) + 0.014 L-Asparaginyl-tRNA(Asn) + 0.003 L-Prolyl-tRNA(Pro) + 0.005 L-Glutaminyl-tRNA(Gln) + 0.015 L-Arginyl-tRNA(Arg) + 0.014 L-Seryl-tRNA(Ser) + 0.014 L-Threonyl-tRNA(Thr) + 0.018 L-Valyl-tRNA(Val) + 0.001 L-Tryptophanyl-tRNA(Trp) + 0.004 L-Tyrosyl-tRNA(Tyr) + 0.244 ATP => 0.012 TRNA(Met) + 0.001 L-Methionine + 0.001 Formate + 0.489 GDP + 0.733 Phosphate + 0.978 H+ + 0.035 TRNA(Ala) + 0.01 TRNA(Asp) + 0.015 TRNA (Glu) + 0.006 TRNA(Phe) + 0.029 TRNA(Gly) + 0.002 TRNA(His) + 0.02 TRNA(Ile) + 0.01 TRNA(Lys) + 0.018 TRNA(Leu) + 0.014 TRNA Asn C10H17O10PR2 + 0.003 TRNA(Pro) + 0.005 TRNA(Gln) + 0.015 TRNA(Arg) + 0.014 TRNA(Ser) + 0.014 TRNA(Thr) + 0.018 TRNA(Val) + 0.001 TRNA(Trp) + 0.004 TRNA(Tyr) + 0.244 capacity pm_translation + 0.244 ADP + 0.0244 capacity pm_folding + macromolecule b1093 (P0AEK2) in the cytosol. production reaction for b1093 (µmol), no gene assigned.
- 4 macromolecule b1093 (P0AEK2) [cytosol] + 340.11 fwd efficiency 3OAR60_enzyme [cytosol] + 306.099 rev efficiency 3OAR60_enzyme [cytosol] => 0.976 compartment density for c [cytosol] + 0.976 compartment density for cell [cell]. 3OAR60_enzyme concentration (µmol), encoded by fabG.
- 4 macromolecule b1093 (P0AEK2) [cytosol] + 340.11 fwd efficiency 3OAR140_enzyme [cytosol] + 306.099 rev efficiency 3OAR140_enzyme [cytosol] => 0.976 compartment density for c [cytosol] + 0.976 compartment density for cell [cell]. 3OAR140_enzyme concentration (µmol), encoded by fabG.
- 4 macromolecule b1093 (P0AEK2) [cytosol] + 340.11 fwd efficiency 3OAR80_enzyme [cytosol] + 306.099 rev efficiency 3OAR80_enzyme [cytosol] => 0.976 compartment density for c [cytosol] + 0.976 compartment density for cell [cell]. 3OAR80_enzyme concentration (µmol), encoded by fabG.
- 4 macromolecule b1093 (P0AEK2) [cytosol] + 340.11 fwd efficiency OPMEACPR_enzyme [cytosol] => 0.976 compartment density for c [cytosol] + 0.976 compartment density for cell [cell]. OPMEACPR_enzyme concentration (µmol), encoded by fabG.
- 4 macromolecule b1093 (P0AEK2) [cytosol] + 340.11 fwd efficiency 3OAR40_enzyme [cytosol] + 306.099 rev efficiency 3OAR40_enzyme [cytosol] => 0.976 compartment density for c [cytosol] + 0.976 compartment density for cell [cell]. 3OAR40_enzyme concentration (µmol), encoded by fabG.
- 4 macromolecule b1093 (P0AEK2) [cytosol] + 340.11 fwd efficiency OGMEACPR_enzyme [cytosol] => 0.976 compartment density for c [cytosol] + 0.976 compartment density for cell [cell]. OGMEACPR_enzyme concentration (µmol), encoded by fabG.
- 4 macromolecule b1093 (P0AEK2) [cytosol] + 340.11 fwd efficiency 3OAR141_enzyme [cytosol] => 0.976 compartment density for c [cytosol] + 0.976 compartment density for cell [cell]. 3OAR141_enzyme concentration (µmol), encoded by fabG.
- 4 macromolecule b1093 (P0AEK2) [cytosol] + 340.11 fwd efficiency 3OAR120_enzyme [cytosol] + 306.099 rev efficiency 3OAR120_enzyme [cytosol] => 0.976 compartment density for c [cytosol] + 0.976 compartment density for cell [cell]. 3OAR120_enzyme concentration (µmol), encoded by fabG.
- 4 macromolecule b1093 (P0AEK2) [cytosol] + 340.11 fwd efficiency 3OAR160_enzyme [cytosol] + 306.099 rev efficiency 3OAR160_enzyme [cytosol] => 0.976 compartment density for c [cytosol] + 0.976 compartment density for cell [cell]. 3OAR160_enzyme concentration (µmol), encoded by fabG.
- 4 macromolecule b1093 (P0AEK2) [cytosol] + 340.11 fwd efficiency 3OAR161_enzyme [cytosol] => 0.976 compartment density for c [cytosol] + 0.976 compartment density for cell [cell]. 3OAR161_enzyme concentration (µmol), encoded by fabG.
- 4 macromolecule b1093 (P0AEK2) [cytosol] + 203.702 fwd efficiency 3OAR180_enzyme [cytosol] + 203.702 rev efficiency 3OAR180_enzyme [cytosol] => 0.976 compartment density for c [cytosol] + 0.976 compartment density for cell [cell]. 3OAR180_enzyme concentration (µmol), encoded by fabG.
- 4 macromolecule b1093 (P0AEK2) [cytosol] + 340.11 fwd efficiency 3OAR100_enzyme [cytosol] + 306.099 rev efficiency 3OAR100_enzyme [cytosol] => 0.976 compartment density for c [cytosol] + 0.976 compartment density for cell [cell]. 3OAR100_enzyme concentration (µmol), encoded by fabG.
- 4 macromolecule b1093 (P0AEK2) [cytosol] + 203.702 fwd efficiency 3OAR181_enzyme [cytosol] => 0.976 compartment density for c [cytosol] + 0.976 compartment density for cell [cell]. 3OAR181_enzyme concentration (µmol), encoded by fabG.
- 4 macromolecule b1093 (P0AEK2) [cytosol] + 340.11 fwd efficiency 3OAR121_enzyme [cytosol] => 0.976 compartment density for c [cytosol] + 0.976 compartment density for cell [cell]. 3OAR121_enzyme concentration (µmol), encoded by fabG.
- 0.001 N-Formylmethionyl-tRNA + 0.827 GTP + 1.242 H2O + 0.052 L-Alanyl-tRNA(Ala) + 0.004 L-Cysteinyl-tRNA(Cys) + 0.02 L-Aspartyl-tRNA(Asp) + 0.022 L-Glutamyl-tRNA(Glu) + 0.014 L-Phenylalanyl-tRNA(Phe) + 0.052 Glycyl-tRNA(Gly) + 0.01 L-Histidyl-tRNA(His) + 0.028 L-Isoleucyl-tRNA(Ile) + 0.017 L-Lysine-tRNA (Lys) + 0.029 L-Leucyl-tRNA(Leu) + 0.014 L-Methionyl-tRNA (Met) + 0.016 L-Asparaginyl-tRNA(Asn) + 0.015 L-Prolyl-tRNA(Pro) + 0.01 L-Glutaminyl-tRNA(Gln) + 0.017 L-Arginyl-tRNA(Arg) + 0.032 L-Seryl-tRNA(Ser) + 0.023 L-Threonyl-tRNA(Thr) + 0.026 L-Valyl-tRNA(Val) + 0.002 L-Tryptophanyl-tRNA(Trp) + 0.01 L-Tyrosyl-tRNA(Tyr) + 0.413 ATP => 0.015 TRNA(Met) + 0.001 L-Methionine + 0.001 Formate + 0.827 GDP + 1.24 Phosphate + 1.654 H+ + 0.052 TRNA(Ala) + 0.004 TRNA(Cys) + 0.02 TRNA(Asp) + 0.022 TRNA (Glu) + 0.014 TRNA(Phe) + 0.052 TRNA(Gly) + 0.01 TRNA(His) + 0.028 TRNA(Ile) + 0.017 TRNA(Lys) + 0.029 TRNA(Leu) + 0.016 TRNA Asn C10H17O10PR2 + 0.015 TRNA(Pro) + 0.01 TRNA(Gln) + 0.017 TRNA(Arg) + 0.032 TRNA(Ser) + 0.023 TRNA(Thr) + 0.026 TRNA(Val) + 0.002 TRNA(Trp) + 0.01 TRNA(Tyr) + 0.413 capacity pm_translation + 0.413 ADP + 0.0413 capacity pm_folding + macromolecule b1095 (P0AAI5) in the cytosol. production reaction for b1095 (µmol), no gene assigned.
- 2 macromolecule b1095 (P0AAI5) [cytosol] + 9.98684 fwd efficiency 3OAS120_iso1_enzyme [cytosol] => 0.826 compartment density for c [cytosol] + 0.826 compartment density for cell [cell]. 3OAS120_iso1_enzyme concentration (µmol), encoded by fabF.
- 2 macromolecule b1095 (P0AAI5) [cytosol] + 4.78368 fwd efficiency 3OAS181_enzyme [cytosol] => 0.826 compartment density for c [cytosol] + 0.826 compartment density for cell [cell]. 3OAS181_enzyme concentration (µmol), encoded by fabF.
- 2 macromolecule b1095 (P0AAI5) [cytosol] + 9.98684 fwd efficiency 3OAS100_iso1_enzyme [cytosol] => 0.826 compartment density for c [cytosol] + 0.826 compartment density for cell [cell]. 3OAS100_iso1_enzyme concentration (µmol), encoded by fabF.
- 2 macromolecule b1095 (P0AAI5) [cytosol] + 9.98684 fwd efficiency 3OAS140_iso1_enzyme [cytosol] => 0.826 compartment density for c [cytosol] + 0.826 compartment density for cell [cell]. 3OAS140_iso1_enzyme concentration (µmol), encoded by fabF.
- 2 macromolecule b1095 (P0AAI5) [cytosol] + 9.98684 fwd efficiency 3OAS160_iso1_enzyme [cytosol] => 0.826 compartment density for c [cytosol] + 0.826 compartment density for cell [cell]. 3OAS160_iso1_enzyme concentration (µmol), encoded by fabF.
- 2 macromolecule b1095 (P0AAI5) [cytosol] + 9.98684 fwd efficiency 3OAS80_iso1_enzyme [cytosol] => 0.826 compartment density for c [cytosol] + 0.826 compartment density for cell [cell]. 3OAS80_iso1_enzyme concentration (µmol), encoded by fabF.
- 2 macromolecule b1095 (P0AAI5) [cytosol] + 9.98684 fwd efficiency 3OAS60_iso1_enzyme [cytosol] => 0.826 compartment density for c [cytosol] + 0.826 compartment density for cell [cell]. 3OAS60_iso1_enzyme concentration (µmol), encoded by fabF.
- 2 macromolecule b1095 (P0AAI5) [cytosol] + 8.93376 fwd efficiency KAS14_iso1_enzyme [cytosol] => 0.826 compartment density for c [cytosol] + 0.826 compartment density for cell [cell]. KAS14_iso1_enzyme concentration (µmol), encoded by fabF.
- 2 macromolecule b1095 (P0AAI5) [cytosol] + 4.78368 fwd efficiency 3OAS180_iso1_enzyme [cytosol] => 0.826 compartment density for c [cytosol] + 0.826 compartment density for cell [cell]. 3OAS180_iso1_enzyme concentration (µmol), encoded by fabF.
- 0.001 N-Formylmethionyl-tRNA + 0.539 GTP + 0.81 H2O + 0.024 L-Alanyl-tRNA(Ala) + 0.01 L-Cysteinyl-tRNA(Cys) + 0.011 L-Aspartyl-tRNA(Asp) + 0.016 L-Glutamyl-tRNA(Glu) + 0.007 L-Phenylalanyl-tRNA(Phe) + 0.018 Glycyl-tRNA(Gly) + 0.006 L-Histidyl-tRNA(His) + 0.012 L-Isoleucyl-tRNA(Ile) + 0.006 L-Lysine-tRNA (Lys) + 0.033 L-Leucyl-tRNA(Leu) + 0.007 L-Methionyl-tRNA (Met) + 0.012 L-Asparaginyl-tRNA(Asn) + 0.01 L-Prolyl-tRNA(Pro) + 0.017 L-Glutaminyl-tRNA(Gln) + 0.018 L-Arginyl-tRNA(Arg) + 0.02 L-Seryl-tRNA(Ser) + 0.012 L-Threonyl-tRNA(Thr) + 0.02 L-Valyl-tRNA(Val) + 0.003 L-Tryptophanyl-tRNA(Trp) + 0.007 L-Tyrosyl-tRNA(Tyr) + 0.001 Pyridoxal 5'-phosphate + 0.269 ATP => 0.008 TRNA(Met) + 0.001 L-Methionine + 0.001 Formate + 0.539 GDP + 0.808 Phosphate + 1.078 H+ + 0.024 TRNA(Ala) + 0.01 TRNA(Cys) + 0.011 TRNA(Asp) + 0.016 TRNA (Glu) + 0.007 TRNA(Phe) + 0.018 TRNA(Gly) + 0.006 TRNA(His) + 0.012 TRNA(Ile) + 0.006 TRNA(Lys) + 0.033 TRNA(Leu) + 0.012 TRNA Asn C10H17O10PR2 + 0.01 TRNA(Pro) + 0.017 TRNA(Gln) + 0.018 TRNA(Arg) + 0.02 TRNA(Ser) + 0.012 TRNA(Thr) + 0.02 TRNA(Val) + 0.003 TRNA(Trp) + 0.007 TRNA(Tyr) + 0.269 capacity pm_translation + 0.269 ADP + 0.0269 capacity pm_folding + macromolecule b1096 (P28305) in the cytosol. production reaction for b1096 (µmol), no gene assigned.
- 2 macromolecule b1096 (P28305) [cytosol] + 2.25861 fwd efficiency CHRPL_iso1_enzyme [cytosol] => 0.538 compartment density for c [cytosol] + 0.538 compartment density for cell [cell]. CHRPL_iso1_enzyme concentration (µmol), encoded by pabC.
- 2 macromolecule b1096 (P28305) [cytosol] + 2.26258 fwd efficiency ADCL_iso1_enzyme [cytosol] => 0.538 compartment density for c [cytosol] + 0.538 compartment density for cell [cell]. ADCL_iso1_enzyme concentration (µmol), encoded by pabC.
- 0.001 N-Formylmethionyl-tRNA [cytosol] + 0.681 GTP [cytosol] + 1.023 H2O [cytosol] + 0.033 L-Alanyl-tRNA(Ala) [cytosol] + 0.017 L-Aspartyl-tRNA(Asp) [cytosol] + 0.02 L-Glutamyl-tRNA(Glu) [cytosol] + 0.009 L-Phenylalanyl-tRNA(Phe) [cytosol] + 0.022 Glycyl-tRNA(Gly) [cytosol] + 0.007 L-Histidyl-tRNA(His) [cytosol] + 0.017 L-Isoleucyl-tRNA(Ile) [cytosol] + 0.029 L-Lysine-tRNA (Lys) [cytosol] + 0.042 L-Leucyl-tRNA(Leu) [cytosol] + 0.009 L-Methionyl-tRNA (Met) [cytosol] + 0.011 L-Asparaginyl-tRNA(Asn) [cytosol] + 0.016 L-Prolyl-tRNA(Pro) [cytosol] + 0.01 L-Glutaminyl-tRNA(Gln) [cytosol] + 0.018 L-Arginyl-tRNA(Arg) [cytosol] + 0.013 L-Seryl-tRNA(Ser) [cytosol] + 0.025 L-Threonyl-tRNA(Thr) [cytosol] + 0.021 L-Valyl-tRNA(Val) [cytosol] + 0.007 L-Tryptophanyl-tRNA(Trp) [cytosol] + 0.014 L-Tyrosyl-tRNA(Tyr) [cytosol] + 0.34 ATP [cytosol] => 0.01 TRNA(Met) [cytosol] + 0.001 L-Methionine [cytosol] + 0.001 Formate [cytosol] + 0.681 GDP [cytosol] + 1.021 Phosphate [cytosol] + 1.362 H+ [cytosol] + 0.033 TRNA(Ala) [cytosol] + 0.017 TRNA(Asp) [cytosol] + 0.02 TRNA (Glu) [cytosol] + 0.009 TRNA(Phe) [cytosol] + 0.022 TRNA(Gly) [cytosol] + 0.007 TRNA(His) [cytosol] + 0.017 TRNA(Ile) [cytosol] + 0.029 TRNA(Lys) [cytosol] + 0.042 TRNA(Leu) [cytosol] + 0.011 TRNA Asn C10H17O10PR2 [cytosol] + 0.016 TRNA(Pro) [cytosol] + 0.01 TRNA(Gln) [cytosol] + 0.018 TRNA(Arg) [cytosol] + 0.013 TRNA(Ser) [cytosol] + 0.025 TRNA(Thr) [cytosol] + 0.021 TRNA(Val) [cytosol] + 0.007 TRNA(Trp) [cytosol] + 0.014 TRNA(Tyr) [cytosol] + 0.34 capacity pm_translation [cytosol] + 0.34 ADP [cytosol] + 0.034 capacity pm_folding [cytosol] + macromolecule b1097 (P28306) [periplasm]. production reaction for b1097 (µmol), no gene assigned.
- macromolecule b1097 (P28306) [periplasm] + 13.3373 fwd efficiency MLTGY1pp_iso2_enzyme [cytosol] => 0.34 compartment density for p [periplasm] + 0.34 compartment density for cell [cell]. MLTGY1pp_iso2_enzyme concentration (µmol), encoded by mltG.
- macromolecule b1097 (P28306) [periplasm] + 13.3373 fwd efficiency MLTGY4pp_iso2_enzyme [cytosol] => 0.34 compartment density for p [periplasm] + 0.34 compartment density for cell [cell]. MLTGY4pp_iso2_enzyme concentration (µmol), encoded by mltG.
- macromolecule b1097 (P28306) [periplasm] + 13.3373 fwd efficiency MLTGY3pp_iso2_enzyme [cytosol] => 0.34 compartment density for p [periplasm] + 0.34 compartment density for cell [cell]. MLTGY3pp_iso2_enzyme concentration (µmol), encoded by mltG.
- macromolecule b1097 (P28306) [periplasm] + 13.3373 fwd efficiency MLTGY2pp_iso2_enzyme [cytosol] => 0.34 compartment density for p [periplasm] + 0.34 compartment density for cell [cell]. MLTGY2pp_iso2_enzyme concentration (µmol), encoded by mltG.
- 0.001 N-Formylmethionyl-tRNA + 0.427 GTP + 0.642 H2O + 0.02 L-Alanyl-tRNA(Ala) + 0.017 L-Aspartyl-tRNA(Asp) + 0.016 L-Glutamyl-tRNA(Glu) + 0.006 L-Phenylalanyl-tRNA(Phe) + 0.016 Glycyl-tRNA(Gly) + 0.004 L-Histidyl-tRNA(His) + 0.012 L-Isoleucyl-tRNA(Ile) + 0.009 L-Lysine-tRNA (Lys) + 0.023 L-Leucyl-tRNA(Leu) + 0.005 L-Methionyl-tRNA (Met) + 0.003 L-Asparaginyl-tRNA(Asn) + 0.005 L-Prolyl-tRNA(Pro) + 0.009 L-Glutaminyl-tRNA(Gln) + 0.018 L-Arginyl-tRNA(Arg) + 0.006 L-Seryl-tRNA(Ser) + 0.018 L-Threonyl-tRNA(Thr) + 0.019 L-Valyl-tRNA(Val) + 0.002 L-Tryptophanyl-tRNA(Trp) + 0.005 L-Tyrosyl-tRNA(Tyr) + 0.213 ATP => 0.006 TRNA(Met) + 0.001 L-Methionine + 0.001 Formate + 0.427 GDP + 0.64 Phosphate + 0.854 H+ + 0.02 TRNA(Ala) + 0.017 TRNA(Asp) + 0.016 TRNA (Glu) + 0.006 TRNA(Phe) + 0.016 TRNA(Gly) + 0.004 TRNA(His) + 0.012 TRNA(Ile) + 0.009 TRNA(Lys) + 0.023 TRNA(Leu) + 0.003 TRNA Asn C10H17O10PR2 + 0.005 TRNA(Pro) + 0.009 TRNA(Gln) + 0.018 TRNA(Arg) + 0.006 TRNA(Ser) + 0.018 TRNA(Thr) + 0.019 TRNA(Val) + 0.002 TRNA(Trp) + 0.005 TRNA(Tyr) + 0.213 capacity pm_translation + 0.213 ADP + 0.0213 capacity pm_folding + macromolecule b1098 (P0A720) in the cytosol. production reaction for b1098 (µmol), no gene assigned.
- 2 macromolecule b1098 (P0A720) [cytosol] + 38.4086 fwd efficiency DTMPK_enzyme [cytosol] + 34.5677 rev efficiency DTMPK_enzyme [cytosol] => 0.426 compartment density for c [cytosol] + 0.426 compartment density for cell [cell]. DTMPK_enzyme concentration (µmol), encoded by tmk.
- 0.001 N-Formylmethionyl-tRNA + 0.669 GTP + 1.005 H2O + 0.043 L-Alanyl-tRNA(Ala) + 0.007 L-Cysteinyl-tRNA(Cys) + 0.014 L-Aspartyl-tRNA(Asp) + 0.018 L-Glutamyl-tRNA(Glu) + 0.004 L-Phenylalanyl-tRNA(Phe) + 0.021 Glycyl-tRNA(Gly) + 0.015 L-Histidyl-tRNA(His) + 0.007 L-Isoleucyl-tRNA(Ile) + 0.008 L-Lysine-tRNA (Lys) + 0.056 L-Leucyl-tRNA(Leu) + 0.006 L-Methionyl-tRNA (Met) + 0.008 L-Asparaginyl-tRNA(Asn) + 0.02 L-Prolyl-tRNA(Pro) + 0.017 L-Glutaminyl-tRNA(Gln) + 0.021 L-Arginyl-tRNA(Arg) + 0.014 L-Seryl-tRNA(Ser) + 0.017 L-Threonyl-tRNA(Thr) + 0.019 L-Valyl-tRNA(Val) + 0.008 L-Tryptophanyl-tRNA(Trp) + 0.011 L-Tyrosyl-tRNA(Tyr) + 0.334 ATP => 0.007 TRNA(Met) + 0.001 L-Methionine + 0.001 Formate + 0.669 GDP + 1.003 Phosphate + 1.338 H+ + 0.043 TRNA(Ala) + 0.007 TRNA(Cys) + 0.014 TRNA(Asp) + 0.018 TRNA (Glu) + 0.004 TRNA(Phe) + 0.021 TRNA(Gly) + 0.015 TRNA(His) + 0.007 TRNA(Ile) + 0.008 TRNA(Lys) + 0.056 TRNA(Leu) + 0.008 TRNA Asn C10H17O10PR2 + 0.02 TRNA(Pro) + 0.017 TRNA(Gln) + 0.021 TRNA(Arg) + 0.014 TRNA(Ser) + 0.017 TRNA(Thr) + 0.019 TRNA(Val) + 0.008 TRNA(Trp) + 0.011 TRNA(Tyr) + 0.334 capacity pm_translation + 0.334 ADP + 0.0334 capacity pm_folding + macromolecule b1099 (P28631) in the cytosol. production reaction for b1099 (µmol), no gene assigned.
- 0.001 N-Formylmethionyl-tRNA [cytosol] + 0.955 GTP [cytosol] + 1.434 H2O [cytosol] + 0.061 L-Alanyl-tRNA(Ala) [cytosol] + 0.003 L-Cysteinyl-tRNA(Cys) [cytosol] + 0.014 L-Aspartyl-tRNA(Asp) [cytosol] + 0.015 L-Glutamyl-tRNA(Glu) [cytosol] + 0.032 L-Phenylalanyl-tRNA(Phe) [cytosol] + 0.05 Glycyl-tRNA(Gly) [cytosol] + 0.01 L-Histidyl-tRNA(His) [cytosol] + 0.044 L-Isoleucyl-tRNA(Ile) [cytosol] + 0.021 L-Lysine-tRNA (Lys) [cytosol] + 0.044 L-Leucyl-tRNA(Leu) [cytosol] + 0.015 L-Methionyl-tRNA (Met) [cytosol] + 0.016 L-Asparaginyl-tRNA(Asn) [cytosol] + 0.023 L-Prolyl-tRNA(Pro) [cytosol] + 0.009 L-Glutaminyl-tRNA(Gln) [cytosol] + 0.012 L-Arginyl-tRNA(Arg) [cytosol] + 0.028 L-Seryl-tRNA(Ser) [cytosol] + 0.02 L-Threonyl-tRNA(Thr) [cytosol] + 0.04 L-Valyl-tRNA(Val) [cytosol] + 0.006 L-Tryptophanyl-tRNA(Trp) [cytosol] + 0.014 L-Tyrosyl-tRNA(Tyr) [cytosol] + 0.477 ATP [cytosol] => 0.016 TRNA(Met) [cytosol] + 0.001 L-Methionine [cytosol] + 0.001 Formate [cytosol] + 0.955 GDP [cytosol] + 1.432 Phosphate [cytosol] + 1.91 H+ [cytosol] + 0.061 TRNA(Ala) [cytosol] + 0.003 TRNA(Cys) [cytosol] + 0.014 TRNA(Asp) [cytosol] + 0.015 TRNA (Glu) [cytosol] + 0.032 TRNA(Phe) [cytosol] + 0.05 TRNA(Gly) [cytosol] + 0.01 TRNA(His) [cytosol] + 0.044 TRNA(Ile) [cytosol] + 0.021 TRNA(Lys) [cytosol] + 0.044 TRNA(Leu) [cytosol] + 0.016 TRNA Asn C10H17O10PR2 [cytosol] + 0.023 TRNA(Pro) [cytosol] + 0.009 TRNA(Gln) [cytosol] + 0.012 TRNA(Arg) [cytosol] + 0.028 TRNA(Ser) [cytosol] + 0.02 TRNA(Thr) [cytosol] + 0.04 TRNA(Val) [cytosol] + 0.006 TRNA(Trp) [cytosol] + 0.014 TRNA(Tyr) [cytosol] + 0.477 capacity pm_translation [cytosol] + 0.477 ADP [cytosol] + 0.0477 capacity pm_folding [cytosol] + macromolecule b1101 (P69786) [inner membrane]. production reaction for b1101 (µmol), no gene assigned.
- macromolecule b1101 (P69786) [inner membrane] + 9 macromolecule b2415 (P0AA04) [cytosol] + 4 macromolecule b2416 (P08839) [cytosol] + 12 macromolecule b2417 (P69783) [inner membrane] + 158.4 fwd efficiency ACGAptspp_iso2_enzyme [cytosol] => 2.505 compartment density for im [inner membrane] + 5.57 compartment density for cell [cell] + 3.065 compartment density for c [cytosol]. ACGAptspp_iso2_enzyme concentration (µmol), encoded by ptsG and ptsH and ptsI and crr.
- macromolecule b1101 (P69786) [inner membrane] + 9 macromolecule b2415 (P0AA04) [cytosol] + 4 macromolecule b2416 (P08839) [cytosol] + 12 macromolecule b2417 (P69783) [inner membrane] + 977.289 fwd efficiency GLCptspp_iso1_enzyme [cytosol] => 2.505 compartment density for im [inner membrane] + 5.57 compartment density for cell [cell] + 3.065 compartment density for c [cytosol]. GLCptspp_iso1_enzyme concentration (µmol), encoded by ptsG and ptsH and ptsI and crr.
- 0.001 N-Formylmethionyl-tRNA [cytosol] + 1.459 GTP [cytosol] + 5.106 H2O [cytosol] + 0.054 L-Alanyl-tRNA(Ala) [cytosol] + 0.001 L-Cysteinyl-tRNA(Cys) [cytosol] + 0.052 L-Aspartyl-tRNA(Asp) [cytosol] + 0.032 L-Glutamyl-tRNA(Glu) [cytosol] + 0.032 L-Phenylalanyl-tRNA(Phe) [cytosol] + 0.06 Glycyl-tRNA(Gly) [cytosol] + 0.006 L-Histidyl-tRNA(His) [cytosol] + 0.027 L-Isoleucyl-tRNA(Ile) [cytosol] + 0.025 L-Lysine-tRNA (Lys) [cytosol] + 0.05 L-Leucyl-tRNA(Leu) [cytosol] + 0.019 L-Methionyl-tRNA (Met) [cytosol] + 0.052 L-Asparaginyl-tRNA(Asn) [cytosol] + 0.028 L-Prolyl-tRNA(Pro) [cytosol] + 0.034 L-Glutaminyl-tRNA(Gln) [cytosol] + 0.034 L-Arginyl-tRNA(Arg) [cytosol] + 0.058 L-Seryl-tRNA(Ser) [cytosol] + 0.067 L-Threonyl-tRNA(Thr) [cytosol] + 0.042 L-Valyl-tRNA(Val) [cytosol] + 0.015 L-Tryptophanyl-tRNA(Trp) [cytosol] + 0.041 L-Tyrosyl-tRNA(Tyr) [cytosol] + 3.645 ATP [cytosol] => 0.02 TRNA(Met) [cytosol] + 0.001 L-Methionine [cytosol] + 0.001 Formate [cytosol] + 1.459 GDP [cytosol] + 5.104 Phosphate [cytosol] + 5.834 H+ [cytosol] + 0.054 TRNA(Ala) [cytosol] + 0.001 TRNA(Cys) [cytosol] + 0.052 TRNA(Asp) [cytosol] + 0.032 TRNA (Glu) [cytosol] + 0.032 TRNA(Phe) [cytosol] + 0.06 TRNA(Gly) [cytosol] + 0.006 TRNA(His) [cytosol] + 0.027 TRNA(Ile) [cytosol] + 0.025 TRNA(Lys) [cytosol] + 0.05 TRNA(Leu) [cytosol] + 0.052 TRNA Asn C10H17O10PR2 [cytosol] + 0.028 TRNA(Pro) [cytosol] + 0.034 TRNA(Gln) [cytosol] + 0.034 TRNA(Arg) [cytosol] + 0.058 TRNA(Ser) [cytosol] + 0.067 TRNA(Thr) [cytosol] + 0.042 TRNA(Val) [cytosol] + 0.015 TRNA(Trp) [cytosol] + 0.041 TRNA(Tyr) [cytosol] + 0.729 capacity pm_translation [cytosol] + 3.645 ADP [cytosol] + 0.0729 capacity pm_folding [cytosol] + 0.729 capacity pm_secretion [cytosol] + macromolecule b1102 (P16869) [inner membrane]. production reaction for b1102 (µmol), no gene assigned.
- macromolecule b1102 (P16869) [inner membrane] + macromolecule b1252 (P02929) [inner membrane] + macromolecule b3005 (P0ABV2) [inner membrane] + macromolecule b3006 (P0ABU7) [inner membrane] + 15.84 fwd efficiency CPGNtonex_enzyme [cytosol] => 1.353 compartment density for im [inner membrane] + 1.353 compartment density for cell [cell]. CPGNtonex_enzyme concentration (µmol), encoded by fhuE and tonB and exbD and exbB.
- 0.001 N-Formylmethionyl-tRNA + 0.239 GTP + 0.36 H2O + 0.01 L-Alanyl-tRNA(Ala) + 0.006 L-Aspartyl-tRNA(Asp) + 0.009 L-Glutamyl-tRNA(Glu) + 0.002 L-Phenylalanyl-tRNA(Phe) + 0.009 Glycyl-tRNA(Gly) + 0.007 L-Histidyl-tRNA(His) + 0.016 L-Isoleucyl-tRNA(Ile) + 0.003 L-Lysine-tRNA (Lys) + 0.01 L-Leucyl-tRNA(Leu) + 0.005 L-Methionyl-tRNA (Met) + 0.004 L-Asparaginyl-tRNA(Asn) + 0.007 L-Prolyl-tRNA(Pro) + 0.005 L-Glutaminyl-tRNA(Gln) + 0.007 L-Arginyl-tRNA(Arg) + 0.004 L-Seryl-tRNA(Ser) + 0.006 L-Threonyl-tRNA(Thr) + 0.006 L-Valyl-tRNA(Val) + 0.003 L-Tyrosyl-tRNA(Tyr) + 0.119 ATP => 0.006 TRNA(Met) + 0.001 L-Methionine + 0.001 Formate + 0.239 GDP + 0.358 Phosphate + 0.478 H+ + 0.01 TRNA(Ala) + 0.006 TRNA(Asp) + 0.009 TRNA (Glu) + 0.002 TRNA(Phe) + 0.009 TRNA(Gly) + 0.007 TRNA(His) + 0.016 TRNA(Ile) + 0.003 TRNA(Lys) + 0.01 TRNA(Leu) + 0.004 TRNA Asn C10H17O10PR2 + 0.007 TRNA(Pro) + 0.005 TRNA(Gln) + 0.007 TRNA(Arg) + 0.004 TRNA(Ser) + 0.006 TRNA(Thr) + 0.006 TRNA(Val) + 0.003 TRNA(Tyr) + 0.119 capacity pm_translation + 0.119 ADP + 0.0119 capacity pm_folding + macromolecule b1103 (P0ACE7) in the cytosol. production reaction for b1103 (µmol), no gene assigned.
- 2 macromolecule b1103 (P0ACE7) [cytosol] + 43.0848 fwd efficiency PNSPA_enzyme [cytosol] => 0.238 compartment density for c [cytosol] + 0.238 compartment density for cell [cell]. PNSPA_enzyme concentration (µmol), encoded by hinT.
- 0.001 N-Formylmethionyl-tRNA + 0.549 GTP + 0.825 H2O + 0.02 L-Alanyl-tRNA(Ala) + 0.001 L-Cysteinyl-tRNA(Cys) + 0.015 L-Aspartyl-tRNA(Asp) + 0.01 L-Glutamyl-tRNA(Glu) + 0.011 L-Phenylalanyl-tRNA(Phe) + 0.014 Glycyl-tRNA(Gly) + 0.009 L-Histidyl-tRNA(His) + 0.009 L-Isoleucyl-tRNA(Ile) + 0.008 L-Lysine-tRNA (Lys) + 0.039 L-Leucyl-tRNA(Leu) + 0.005 L-Methionyl-tRNA (Met) + 0.007 L-Asparaginyl-tRNA(Asn) + 0.02 L-Prolyl-tRNA(Pro) + 0.02 L-Glutaminyl-tRNA(Gln) + 0.027 L-Arginyl-tRNA(Arg) + 0.011 L-Seryl-tRNA(Ser) + 0.011 L-Threonyl-tRNA(Thr) + 0.013 L-Valyl-tRNA(Val) + 0.012 L-Tryptophanyl-tRNA(Trp) + 0.012 L-Tyrosyl-tRNA(Tyr) + 0.274 ATP => 0.006 TRNA(Met) + 0.001 L-Methionine + 0.001 Formate + 0.549 GDP + 0.823 Phosphate + 1.098 H+ + 0.02 TRNA(Ala) + 0.001 TRNA(Cys) + 0.015 TRNA(Asp) + 0.01 TRNA (Glu) + 0.011 TRNA(Phe) + 0.014 TRNA(Gly) + 0.009 TRNA(His) + 0.009 TRNA(Ile) + 0.008 TRNA(Lys) + 0.039 TRNA(Leu) + 0.007 TRNA Asn C10H17O10PR2 + 0.02 TRNA(Pro) + 0.02 TRNA(Gln) + 0.027 TRNA(Arg) + 0.011 TRNA(Ser) + 0.011 TRNA(Thr) + 0.013 TRNA(Val) + 0.012 TRNA(Trp) + 0.012 TRNA(Tyr) + 0.274 capacity pm_translation + 0.274 ADP + 0.0274 capacity pm_folding + macromolecule b1106 (P75948) in the cytosol. production reaction for b1106 (µmol), no gene assigned.
- macromolecule b1106 (P75948) [cytosol] + 11.2306 fwd efficiency TMK_enzyme [cytosol] => 0.274 compartment density for c [cytosol] + 0.274 compartment density for cell [cell]. TMK_enzyme concentration (µmol), encoded by thiK.
- 0.001 N-Formylmethionyl-tRNA + 0.683 GTP + 1.026 H2O + 0.039 L-Alanyl-tRNA(Ala) + 0.003 L-Cysteinyl-tRNA(Cys) + 0.022 L-Aspartyl-tRNA(Asp) + 0.025 L-Glutamyl-tRNA(Glu) + 0.011 L-Phenylalanyl-tRNA(Phe) + 0.028 Glycyl-tRNA(Gly) + 0.012 L-Histidyl-tRNA(His) + 0.019 L-Isoleucyl-tRNA(Ile) + 0.013 L-Lysine-tRNA (Lys) + 0.029 L-Leucyl-tRNA(Leu) + 0.014 L-Methionyl-tRNA (Met) + 0.007 L-Asparaginyl-tRNA(Asn) + 0.015 L-Prolyl-tRNA(Pro) + 0.013 L-Glutaminyl-tRNA(Gln) + 0.026 L-Arginyl-tRNA(Arg) + 0.025 L-Seryl-tRNA(Ser) + 0.009 L-Threonyl-tRNA(Thr) + 0.02 L-Valyl-tRNA(Val) + 0.004 L-Tryptophanyl-tRNA(Trp) + 0.007 L-Tyrosyl-tRNA(Tyr) + 0.341 ATP => 0.015 TRNA(Met) + 0.001 L-Methionine + 0.001 Formate + 0.683 GDP + 1.024 Phosphate + 1.366 H+ + 0.039 TRNA(Ala) + 0.003 TRNA(Cys) + 0.022 TRNA(Asp) + 0.025 TRNA (Glu) + 0.011 TRNA(Phe) + 0.028 TRNA(Gly) + 0.012 TRNA(His) + 0.019 TRNA(Ile) + 0.013 TRNA(Lys) + 0.029 TRNA(Leu) + 0.007 TRNA Asn C10H17O10PR2 + 0.015 TRNA(Pro) + 0.013 TRNA(Gln) + 0.026 TRNA(Arg) + 0.025 TRNA(Ser) + 0.009 TRNA(Thr) + 0.02 TRNA(Val) + 0.004 TRNA(Trp) + 0.007 TRNA(Tyr) + 0.341 capacity pm_translation + 0.341 ADP + 0.0341 capacity pm_folding + macromolecule b1107 (P75949) in the cytosol. production reaction for b1107 (µmol), no gene assigned.
- macromolecule b1107 (P75949) [cytosol] + 18.6595 fwd efficiency AGM4PH_enzyme [cytosol] => 0.341 compartment density for c [cytosol] + 0.341 compartment density for cell [cell]. AGM4PH_enzyme concentration (µmol), encoded by nagZ.
- macromolecule b1107 (P75949) [cytosol] + 18.6595 fwd efficiency AGM3PH_enzyme [cytosol] => 0.341 compartment density for c [cytosol] + 0.341 compartment density for cell [cell]. AGM3PH_enzyme concentration (µmol), encoded by nagZ.
- macromolecule b1107 (P75949) [cytosol] + 18.6595 fwd efficiency AGMH_enzyme [cytosol] => 0.341 compartment density for c [cytosol] + 0.341 compartment density for cell [cell]. AGMH_enzyme concentration (µmol), encoded by nagZ.
- 0.001 N-Formylmethionyl-tRNA + 0.869 GTP + 1.305 H2O + 0.039 L-Alanyl-tRNA(Ala) + 0.004 L-Cysteinyl-tRNA(Cys) + 0.018 L-Aspartyl-tRNA(Asp) + 0.023 L-Glutamyl-tRNA(Glu) + 0.011 L-Phenylalanyl-tRNA(Phe) + 0.042 Glycyl-tRNA(Gly) + 0.017 L-Histidyl-tRNA(His) + 0.026 L-Isoleucyl-tRNA(Ile) + 0.025 L-Lysine-tRNA (Lys) + 0.051 L-Leucyl-tRNA(Leu) + 0.015 L-Methionyl-tRNA (Met) + 0.023 L-Asparaginyl-tRNA(Asn) + 0.017 L-Prolyl-tRNA(Pro) + 0.014 L-Glutaminyl-tRNA(Gln) + 0.022 L-Arginyl-tRNA(Arg) + 0.02 L-Seryl-tRNA(Ser) + 0.026 L-Threonyl-tRNA(Thr) + 0.027 L-Valyl-tRNA(Val) + 0.002 L-Tryptophanyl-tRNA(Trp) + 0.012 L-Tyrosyl-tRNA(Tyr) + 0.001 FAD + 0.434 ATP => 0.016 TRNA(Met) + 0.001 L-Methionine + 0.001 Formate + 0.869 GDP + 1.303 Phosphate + 1.738 H+ + 0.039 TRNA(Ala) + 0.004 TRNA(Cys) + 0.018 TRNA(Asp) + 0.023 TRNA (Glu) + 0.011 TRNA(Phe) + 0.042 TRNA(Gly) + 0.017 TRNA(His) + 0.026 TRNA(Ile) + 0.025 TRNA(Lys) + 0.051 TRNA(Leu) + 0.023 TRNA Asn C10H17O10PR2 + 0.017 TRNA(Pro) + 0.014 TRNA(Gln) + 0.022 TRNA(Arg) + 0.02 TRNA(Ser) + 0.026 TRNA(Thr) + 0.027 TRNA(Val) + 0.002 TRNA(Trp) + 0.012 TRNA(Tyr) + 0.434 capacity pm_translation + 0.434 ADP + 0.0434 capacity pm_folding + macromolecule b1109 (P00393) in the cytosol. production reaction for b1109 (µmol), no gene assigned.
- macromolecule b1109 (P00393) [cytosol] + 1.08029 fwd efficiency NADH5_iso3_enzyme [cytosol] => 0.434 compartment density for c [cytosol] + 0.434 compartment density for cell [cell]. NADH5_iso3_enzyme concentration (µmol), encoded by ndh.
- macromolecule b1109 (P00393) [cytosol] + 10.8029 fwd efficiency NADH9_iso3_enzyme [cytosol] => 0.434 compartment density for c [cytosol] + 0.434 compartment density for cell [cell]. NADH9_iso3_enzyme concentration (µmol), encoded by ndh.
- macromolecule b1109 (P00393) [cytosol] + 10.8029 fwd efficiency NADH10_iso3_enzyme [cytosol] => 0.434 compartment density for c [cytosol] + 0.434 compartment density for cell [cell]. NADH10_iso3_enzyme concentration (µmol), encoded by ndh.
- 0.001 N-Formylmethionyl-tRNA [cytosol] + 0.641 GTP [cytosol] + 2.243 H2O [cytosol] + 0.031 L-Alanyl-tRNA(Ala) [cytosol] + 0.001 L-Cysteinyl-tRNA(Cys) [cytosol] + 0.017 L-Aspartyl-tRNA(Asp) [cytosol] + 0.01 L-Glutamyl-tRNA(Glu) [cytosol] + 0.009 L-Phenylalanyl-tRNA(Phe) [cytosol] + 0.025 Glycyl-tRNA(Gly) [cytosol] + 0.007 L-Histidyl-tRNA(His) [cytosol] + 0.019 L-Isoleucyl-tRNA(Ile) [cytosol] + 0.013 L-Lysine-tRNA (Lys) [cytosol] + 0.03 L-Leucyl-tRNA(Leu) [cytosol] + 0.009 L-Methionyl-tRNA (Met) [cytosol] + 0.015 L-Asparaginyl-tRNA(Asn) [cytosol] + 0.027 L-Prolyl-tRNA(Pro) [cytosol] + 0.012 L-Glutaminyl-tRNA(Gln) [cytosol] + 0.017 L-Arginyl-tRNA(Arg) [cytosol] + 0.015 L-Seryl-tRNA(Ser) [cytosol] + 0.023 L-Threonyl-tRNA(Thr) [cytosol] + 0.028 L-Valyl-tRNA(Val) [cytosol] + 0.003 L-Tryptophanyl-tRNA(Trp) [cytosol] + 0.009 L-Tyrosyl-tRNA(Tyr) [cytosol] + 1.6 ATP [cytosol] => 0.01 TRNA(Met) [cytosol] + 0.001 L-Methionine [cytosol] + 0.001 Formate [cytosol] + 0.641 GDP [cytosol] + 2.241 Phosphate [cytosol] + 2.562 H+ [cytosol] + 0.031 TRNA(Ala) [cytosol] + 0.001 TRNA(Cys) [cytosol] + 0.017 TRNA(Asp) [cytosol] + 0.01 TRNA (Glu) [cytosol] + 0.009 TRNA(Phe) [cytosol] + 0.025 TRNA(Gly) [cytosol] + 0.007 TRNA(His) [cytosol] + 0.019 TRNA(Ile) [cytosol] + 0.013 TRNA(Lys) [cytosol] + 0.03 TRNA(Leu) [cytosol] + 0.015 TRNA Asn C10H17O10PR2 [cytosol] + 0.027 TRNA(Pro) [cytosol] + 0.012 TRNA(Gln) [cytosol] + 0.017 TRNA(Arg) [cytosol] + 0.015 TRNA(Ser) [cytosol] + 0.023 TRNA(Thr) [cytosol] + 0.028 TRNA(Val) [cytosol] + 0.003 TRNA(Trp) [cytosol] + 0.009 TRNA(Tyr) [cytosol] + 0.32 capacity pm_translation [cytosol] + 1.6 ADP [cytosol] + 0.032 capacity pm_folding [cytosol] + 0.32 capacity pm_secretion [cytosol] + macromolecule b1113 (P75954) [periplasm]. production reaction for b1113 (µmol), no gene assigned.
- macromolecule b1113 (P75954) [periplasm] + 11.8166 fwd efficiency MLDCP1App_iso3_enzyme [cytosol] => 0.32 compartment density for p [periplasm] + 0.32 compartment density for cell [cell]. MLDCP1App_iso3_enzyme concentration (µmol), encoded by ldtC.
- macromolecule b1113 (P75954) [periplasm] + 11.8166 fwd efficiency MLDCP2App_iso3_enzyme [cytosol] => 0.32 compartment density for p [periplasm] + 0.32 compartment density for cell [cell]. MLDCP2App_iso3_enzyme concentration (µmol), encoded by ldtC.
- macromolecule b1113 (P75954) [periplasm] + 11.8166 fwd efficiency MLDCP3App_iso3_enzyme [cytosol] => 0.32 compartment density for p [periplasm] + 0.32 compartment density for cell [cell]. MLDCP3App_iso3_enzyme concentration (µmol), encoded by ldtC.
- macromolecule b1113 (P75954) [periplasm] + 11.8166 fwd efficiency MLDCP1Bpp_iso3_enzyme [cytosol] => 0.32 compartment density for p [periplasm] + 0.32 compartment density for cell [cell]. MLDCP1Bpp_iso3_enzyme concentration (µmol), encoded by ldtC.
- macromolecule b1113 (P75954) [periplasm] + 11.8166 fwd efficiency MLDCP2Bpp_iso3_enzyme [cytosol] => 0.32 compartment density for p [periplasm] + 0.32 compartment density for cell [cell]. MLDCP2Bpp_iso3_enzyme concentration (µmol), encoded by ldtC.
- 0.001 N-Formylmethionyl-tRNA + 0.607 GTP + 0.912 H2O + 0.028 L-Alanyl-tRNA(Ala) + 0.007 L-Cysteinyl-tRNA(Cys) + 0.024 L-Aspartyl-tRNA(Asp) + 0.013 L-Glutamyl-tRNA(Glu) + 0.012 L-Phenylalanyl-tRNA(Phe) + 0.037 Glycyl-tRNA(Gly) + 0.008 L-Histidyl-tRNA(His) + 0.016 L-Isoleucyl-tRNA(Ile) + 0.006 L-Lysine-tRNA (Lys) + 0.035 L-Leucyl-tRNA(Leu) + 0.007 L-Methionyl-tRNA (Met) + 0.007 L-Asparaginyl-tRNA(Asn) + 0.017 L-Prolyl-tRNA(Pro) + 0.011 L-Glutaminyl-tRNA(Gln) + 0.021 L-Arginyl-tRNA(Arg) + 0.009 L-Seryl-tRNA(Ser) + 0.013 L-Threonyl-tRNA(Thr) + 0.017 L-Valyl-tRNA(Val) + 0.003 L-Tryptophanyl-tRNA(Trp) + 0.012 L-Tyrosyl-tRNA(Tyr) + 0.303 ATP => 0.008 TRNA(Met) + 0.001 L-Methionine + 0.001 Formate + 0.607 GDP + 0.91 Phosphate + 1.214 H+ + 0.028 TRNA(Ala) + 0.007 TRNA(Cys) + 0.024 TRNA(Asp) + 0.013 TRNA (Glu) + 0.012 TRNA(Phe) + 0.037 TRNA(Gly) + 0.008 TRNA(His) + 0.016 TRNA(Ile) + 0.006 TRNA(Lys) + 0.035 TRNA(Leu) + 0.007 TRNA Asn C10H17O10PR2 + 0.017 TRNA(Pro) + 0.011 TRNA(Gln) + 0.021 TRNA(Arg) + 0.009 TRNA(Ser) + 0.013 TRNA(Thr) + 0.017 TRNA(Val) + 0.003 TRNA(Trp) + 0.012 TRNA(Tyr) + 0.303 capacity pm_translation + 0.303 ADP + 0.0303 capacity pm_folding + macromolecule b1119 (P75959) in the cytosol. production reaction for b1119 (µmol), no gene assigned.
- macromolecule b1119 (P75959) [cytosol] + 9.36144 fwd efficiency ACGAMK_enzyme [cytosol] => 0.303 compartment density for c [cytosol] + 0.303 compartment density for cell [cell]. ACGAMK_enzyme concentration (µmol), encoded by nagK.
- 0.001 N-Formylmethionyl-tRNA [cytosol] + 0.697 GTP [cytosol] + 2.439 H2O [cytosol] + 0.036 L-Alanyl-tRNA(Ala) [cytosol] + 0.023 L-Aspartyl-tRNA(Asp) [cytosol] + 0.021 L-Glutamyl-tRNA(Glu) [cytosol] + 0.009 L-Phenylalanyl-tRNA(Phe) [cytosol] + 0.023 Glycyl-tRNA(Gly) [cytosol] + 0.002 L-Histidyl-tRNA(His) [cytosol] + 0.016 L-Isoleucyl-tRNA(Ile) [cytosol] + 0.03 L-Lysine-tRNA (Lys) [cytosol] + 0.031 L-Leucyl-tRNA(Leu) [cytosol] + 0.011 L-Methionyl-tRNA (Met) [cytosol] + 0.025 L-Asparaginyl-tRNA(Asn) [cytosol] + 0.021 L-Prolyl-tRNA(Pro) [cytosol] + 0.007 L-Glutaminyl-tRNA(Gln) [cytosol] + 0.008 L-Arginyl-tRNA(Arg) [cytosol] + 0.018 L-Seryl-tRNA(Ser) [cytosol] + 0.019 L-Threonyl-tRNA(Thr) [cytosol] + 0.018 L-Valyl-tRNA(Val) [cytosol] + 0.009 L-Tryptophanyl-tRNA(Trp) [cytosol] + 0.021 L-Tyrosyl-tRNA(Tyr) [cytosol] + 1.74 ATP [cytosol] => 0.012 TRNA(Met) [cytosol] + 0.001 L-Methionine [cytosol] + 0.001 Formate [cytosol] + 0.697 GDP [cytosol] + 2.437 Phosphate [cytosol] + 2.786 H+ [cytosol] + 0.036 TRNA(Ala) [cytosol] + 0.023 TRNA(Asp) [cytosol] + 0.021 TRNA (Glu) [cytosol] + 0.009 TRNA(Phe) [cytosol] + 0.023 TRNA(Gly) [cytosol] + 0.002 TRNA(His) [cytosol] + 0.016 TRNA(Ile) [cytosol] + 0.03 TRNA(Lys) [cytosol] + 0.031 TRNA(Leu) [cytosol] + 0.025 TRNA Asn C10H17O10PR2 [cytosol] + 0.021 TRNA(Pro) [cytosol] + 0.007 TRNA(Gln) [cytosol] + 0.008 TRNA(Arg) [cytosol] + 0.018 TRNA(Ser) [cytosol] + 0.019 TRNA(Thr) [cytosol] + 0.018 TRNA(Val) [cytosol] + 0.009 TRNA(Trp) [cytosol] + 0.021 TRNA(Tyr) [cytosol] + 0.348 capacity pm_translation [cytosol] + 1.74 ADP [cytosol] + 0.0348 capacity pm_folding [cytosol] + 0.348 capacity pm_secretion [cytosol] + macromolecule b1123 (P0AFK9) [inner membrane]. production reaction for b1123 (µmol), no gene assigned.
- 50 macromolecule b1123 (P0AFK9) [inner membrane] + macromolecule b1124 (P0AFK6) [inner membrane] + macromolecule b1125 (P0AFK4) [inner membrane] + 2 macromolecule b1126 (P69874) [inner membrane] + 39.6 fwd efficiency SPMDabcpp_iso1_enzyme [cytosol] => 18.695 compartment density for im [inner membrane] + 18.695 compartment density for cell [cell]. SPMDabcpp_iso1_enzyme concentration (µmol), encoded by potD and potC and potB and potA.
- 50 macromolecule b1123 (P0AFK9) [inner membrane] + macromolecule b1124 (P0AFK6) [inner membrane] + macromolecule b1125 (P0AFK4) [inner membrane] + 2 macromolecule b1126 (P69874) [inner membrane] + 39.6 fwd efficiency PTRCabcpp_iso2_enzyme [cytosol] => 18.695 compartment density for im [inner membrane] + 18.695 compartment density for cell [cell]. PTRCabcpp_iso2_enzyme concentration (µmol), encoded by potD and potC and potB and potA.